Biosynthesis of secondary metabolites - Cutibacterium acnes 6609 (part 2 of 2)
KEGG pathway pcn01110
Organism: Cutibacterium acnes 6609 (Prokaryotes > Bacteria > Actinomycetota > Cutibacterium)
Genes are placed on KEGG's reference pathway by orthology. The organism may not use every step.

Further reactions:
Pyruvate <=> Acetyl-CoA. 2 Reduced ferredoxin + Acetyl-CoA + CO2 + 2 H+ <=> 2 Oxidized ferredoxin + Pyruvate + CoA (R01196, EC 1.2.7.1, 1.2.7.11). Catalysed by 2-oxoglutarate/2-oxoacid ferredoxin oxidoreductase subunit alpha: TIB1ST10_09715; 2-oxoglutarate/2-oxoacid ferredoxin oxidoreductase subunit beta: TIB1ST10_09720; pyruvate-ferredoxin/flavodoxin oxidoreductase: TIB1ST10_00815.
Dopamine <=> 3,4-Dihydroxyphenylacetaldehyde. Dopamine + H2O + Oxygen <=> 3,4-Dihydroxyphenylacetaldehyde + Ammonia + Hydrogen peroxide (R04300, EC 1.4.3.4). Catalysed by monoamine oxidase: TIB1ST10_01305.
L-Tyrosine <=> 3-(4-Hydroxyphenyl)pyruvate. L-Tyrosine + 2-Oxoglutarate <=> 3-(4-Hydroxyphenyl)pyruvate + L-Glutamate (R00734, EC 2.6.1.9). Catalysed by histidinol-phosphate aminotransferase: TIB1ST10_00165, TIB1ST10_05920.
Isopentenyl diphosphate + Geranyl diphosphate <=> 2-cis,6-trans-Farnesyl diphosphate. Geranyl diphosphate + Isopentenyl diphosphate <=> 2-cis,6-trans-Farnesyl diphosphate + Diphosphate (R08528, EC 2.5.1.68). Catalysed by short-chain Z-isoprenyl diphosphate synthase: TIB1ST10_02920.
Dimethylallyl diphosphate <=> tRNA containing 6-isopentenyladenosine. Dimethylallyl diphosphate + tRNA adenine <=> Diphosphate + tRNA containing 6-isopentenyladenosine (R01122, EC 2.5.1.75). Catalysed by tRNA dimethylallyltransferase: TIB1ST10_05230.
Dimethylallyl diphosphate <=> 1-Hydroxy-2-methyl-2-butenyl 4-diphosphate. Dimethylallyl diphosphate + 2 Oxidized ferredoxin + H2O <=> 1-Hydroxy-2-methyl-2-butenyl 4-diphosphate + 2 Reduced ferredoxin + 2 H+ (R08210, EC 1.17.7.4). Catalysed by 4-hydroxy-3-methylbut-2-en-1-yl diphosphate reductase: ispH.
2-Oxoglutarate <=> Succinyl-CoA. 2 Reduced ferredoxin + Succinyl-CoA + CO2 + 2 H+ <=> 2 Oxidized ferredoxin + 2-Oxoglutarate + CoA (R01197, EC 1.2.7.11, 1.2.7.3). Catalysed by 2-oxoglutarate/2-oxoacid ferredoxin oxidoreductase subunit alpha: TIB1ST10_09715; 2-oxoglutarate/2-oxoacid ferredoxin oxidoreductase subunit beta: TIB1ST10_09720.
2-Oxoglutarate <=> Succinyl-CoA. 2-Oxoglutarate + CoA + NAD+ <=> Succinyl-CoA + CO2 + NADH + H+ (R08549, EC 1.2.1.105). Catalysed by dihydrolipoyl dehydrogenase: TIB1ST10_06295; multifunctional 2-oxoglutarate metabolism enzyme: kgd (TIB1ST10_06460).
L-Glutamate <=> 2-Oxoglutarate. 2 L-Glutamate + NADP+ <=> L-Glutamine + 2-Oxoglutarate + NADPH + H+ (R00114, EC 1.4.1.13). Catalysed by glutamate synthase (NADPH) large chain: TIB1ST10_05820; glutamate synthase (NADPH) small chain: TIB1ST10_05825.
L-Glutamate <=> L-Glutamyl 5-phosphate. ATP + L-Glutamate <=> ADP + L-Glutamyl 5-phosphate (R00239, EC 2.7.2.11). Catalysed by glutamate 5-kinase: TIB1ST10_04300.
L-Glutamate <=> N-Acetyl-L-glutamate. Acetyl-CoA + L-Glutamate <=> CoA + N-Acetyl-L-glutamate (R00259, EC 2.3.1.1). Catalysed by glutamate N-acetyltransferase / amino-acid N-acetyltransferase: TIB1ST10_06945.
N-Acetyl-L-glutamate <=> N-Acetyl-L-glutamate 5-phosphate. ATP + N-Acetyl-L-glutamate <=> ADP + N-Acetyl-L-glutamate 5-phosphate (R02649, EC 2.7.2.8). Catalysed by acetylglutamate kinase: TIB1ST10_06940.
Uroporphyrinogen I <=> Coproporphyrinogen I. Uroporphyrinogen I <=> Coproporphyrinogen I + 4 CO2 (R04972, EC 4.1.1.37). Catalysed by uroporphyrinogen decarboxylase: TIB1ST10_01580.
Coproporphyrinogen III <=> Coproporphyrin III. Coproporphyrinogen III + 3 Oxygen <=> Coproporphyrin III + 3 Hydrogen peroxide (R04178, EC 1.3.3.15). Catalysed by protoporphyrinogen/coproporphyrinogen III oxidase: TIB1ST10_01575, TIB1ST10_10630.
Protoporphyrin <=> Magnesium protoporphyrin. ATP + Protoporphyrin + Magnesium cation + H2O <=> ADP + Orthophosphate + Magnesium protoporphyrin + 2 H+ (R03877, EC 6.6.1.1). Catalysed by magnesium chelatase subunit D: TIB1ST10_00520, TIB1ST10_04070; magnesium chelatase subunit I: TIB1ST10_00515, TIB1ST10_04065.
Heme <=> Heme O. Heme + H2O + trans,trans-Farnesyl diphosphate <=> Heme O + Diphosphate (R07411, EC 2.5.1.141). Catalysed by heme o synthase: TIB1ST10_08015.
Heme O <=> Heme A. Heme O + H2O + 2 Acceptor <=> Heme A + 2 Reduced acceptor (R07412, EC 1.17.99.9). Catalysed by heme a synthase: TIB1ST10_03350, TIB1ST10_08005.
3-Phospho-D-glycerate <=> 3-Phospho-D-glyceroyl phosphate. ATP + 3-Phospho-D-glycerate <=> ADP + 3-Phospho-D-glyceroyl phosphate (R01512, EC 2.7.2.3). Catalysed by phosphoglycerate kinase: TIB1ST10_04220.
3-Phospho-D-glycerate <=> 3-Phosphonooxypyruvate. 3-Phospho-D-glycerate + NAD+ <=> 3-Phosphonooxypyruvate + NADH + H+ (R01513, EC 1.1.1.95). Catalysed by D-3-phosphoglycerate dehydrogenase / 2-oxoglutarate reductase: TIB1ST10_06520.
L-Serine <=> Pyruvate. L-Serine <=> Pyruvate + Ammonia (R00220, EC 4.3.1.17). Catalysed by L-serine dehydratase: TIB1ST10_02030.
L-Serine <=> O-Phospho-L-serine. O-Phospho-L-serine + H2O <=> L-Serine + Orthophosphate (R00582, EC 3.1.3.3). Catalysed by phosphoserine phosphatase: TIB1ST10_10425.
O-Phospho-L-serine <=> 3-Phosphonooxypyruvate. O-Phospho-L-serine + 2-Oxoglutarate <=> 3-Phosphonooxypyruvate + L-Glutamate (R04173, EC 2.6.1.52). Catalysed by phosphoserine aminotransferase: TIB1ST10_02475.
2-Oxo-5-methylthiopentanoic acid <=> Homomethionine. 2-Oxo-5-methylthiopentanoic acid + L-Amino acid <=> Homomethionine + 2-Oxo acid (R08622, EC 2.6.1.-). Catalysed by branched-chain amino acid aminotransferase: TIB1ST10_07045.
D-Glycerate <=> 2-Phospho-D-glycerate. D-Glycerate + ATP <=> 2-Phospho-D-glycerate + ADP (R08572, EC 2.7.1.165). Catalysed by glycerate 2-kinase: TIB1ST10_11710.
2-Phospho-D-glycerate <=> Phosphoenolpyruvate. 2-Phospho-D-glycerate <=> Phosphoenolpyruvate + H2O (R00658, EC 4.2.1.11). Catalysed by enolase 1/2/3: eno (TIB1ST10_02810).
2-Phospho-D-glycerate <=> 3-Phospho-D-glycerate (R01518, EC 5.4.2.11). Catalysed by 2,3-bisphosphoglycerate-dependent phosphoglycerate mutase: TIB1ST10_01865, TIB1ST10_04180.
Ammonia <=> Carbamoyl phosphate. ATP + Ammonia + HCO3- <=> ADP + Carbamoyl phosphate + H2O (R00150, EC 2.7.2.2). Catalysed by carbamate kinase: TIB1ST10_03020.
Ammonia <=> L-Glutamine. L-Glutamine + H2O <=> L-Glutamate + Ammonia (R00256, EC 3.5.1.2, 6.3.5.5). Catalysed by carbamoyl-phosphate synthase large subunit: carB; carbamoyl-phosphate synthase small subunit: TIB1ST10_05130; phosphoribosylformylglycinamidine synthase subunit PurQ / glutaminase: TIB1ST10_10120.
L-Proline <=> (S)-1-Pyrroline-5-carboxylate. L-Proline + NAD+ <=> (S)-1-Pyrroline-5-carboxylate + NADH + H+ (R01248, EC 1.5.1.2). Catalysed by pyrroline-5-carboxylate reductase: TIB1ST10_01640.
L-Proline <=> (S)-1-Pyrroline-5-carboxylate. L-Proline + NADP+ <=> (S)-1-Pyrroline-5-carboxylate + NADPH + H+ (R01251, EC 1.5.1.2). Catalysed by pyrroline-5-carboxylate reductase: TIB1ST10_01640.
L-Proline <=> (S)-1-Pyrroline-5-carboxylate. L-Proline + Quinone <=> (S)-1-Pyrroline-5-carboxylate + Hydroquinone (R01253, EC 1.5.5.2). Catalysed by proline dehydrogenase: TIB1ST10_01625; RHH-type transcriptional regulator, proline utilization regulon repressor / proline dehydrogenase / delta 1-pyrroline-5-carboxylate dehydrogenase: TIB1ST10_03210.
ATP + Glycerol <=> ADP + sn-Glycerol 3-phosphate (R00847, EC 2.7.1.30). Catalysed by glycerol kinase: TIB1ST10_11735.
Links sn-Glycerol 3-phosphate and Glycerol. sn-Glycerol 3-phosphate + H2O <=> Glycerol + Orthophosphate (R00841, EC 3.1.3.21). Catalysed by glycerol-1-phosphatase: TIB1ST10_07210.
Phosphatidate <=> CDP-diacylglycerol. CTP + Phosphatidate <=> Diphosphate + CDP-diacylglycerol (R01799, EC 2.7.7.41). Catalysed by phosphatidate cytidylyltransferase: TIB1ST10_07800.
Phosphatidate <=> 1-Acyl-sn-glycerol 3-phosphate. Phosphatidate + CoA <=> 1-Acyl-sn-glycerol 3-phosphate + Acyl-CoA (R02241, EC 2.3.1.51). Catalysed by 1-acyl-sn-glycerol-3-phosphate acyltransferase: TIB1ST10_03740, TIB1ST10_07005, TIB1ST10_11410.
ADP <=> ATP. ATP + NDP <=> ADP + Nucleoside triphosphate (R00331, EC 2.7.4.6). Catalysed by nucleoside-diphosphate kinase: TIB1ST10_04250.
L-Glutamate 5-semialdehyde <=> L-Glutamyl 5-phosphate. L-Glutamate 5-semialdehyde + Orthophosphate + NADP+ <=> L-Glutamyl 5-phosphate + NADPH + H+ (R03313, EC 1.2.1.41). Catalysed by glutamate-5-semialdehyde dehydrogenase: TIB1ST10_04305.
N-Acetyl-L-glutamate 5-semialdehyde <=> N-Acetyl-L-glutamate 5-phosphate. N-Acetyl-L-glutamate 5-semialdehyde + Orthophosphate + NADP+ <=> N-Acetyl-L-glutamate 5-phosphate + NADPH + H+ (R03443, EC 1.2.1.38). Catalysed by N-acetyl-gamma-glutamyl-phosphate reductase: TIB1ST10_06950.
sn-Glycerol 3-phosphate <=> Glycerone phosphate. sn-Glycerol 3-phosphate + NAD+ <=> Glycerone phosphate + NADH + H+ (R00842, EC 1.1.1.94). Catalysed by glycerol-3-phosphate dehydrogenase (NAD(P)+): TIB1ST10_11790.
sn-Glycerol 3-phosphate <=> Glycerone phosphate. sn-Glycerol 3-phosphate + NADP+ <=> Glycerone phosphate + NADPH + H+ (R00844, EC 1.1.1.94). Catalysed by glycerol-3-phosphate dehydrogenase (NAD(P)+): TIB1ST10_11790.
sn-Glycerol 3-phosphate <=> Glycerone phosphate. sn-Glycerol 3-phosphate + FAD <=> Glycerone phosphate + FADH2 (R00848, EC 1.1.5.3). Catalysed by glycerol-3-phosphate dehydrogenase subunit C: glpC (TIB1ST10_11460).
D-Ribulose 5-phosphate <=> D-Xylulose 5-phosphate (R01529, EC 5.1.3.1). Catalysed by ribulose-phosphate 3-epimerase: TIB1ST10_06155.
2-Polyprenyl-6-methoxy-1,4-benzoquinone <=> 2-Polyprenyl-3-methyl-6-methoxy-1,4-benzoquinone. 2-Polyprenyl-6-methoxy-1,4-benzoquinone + S-Adenosyl-L-methionine <=> 2-Polyprenyl-3-methyl-6-methoxy-1,4-benzoquinone + S-Adenosyl-L-homocysteine (R08774). Catalysed by demethylmenaquinone methyltransferase / 2-methoxy-6-polyprenyl-1,4-benzoquinol methylase: ubiE.
D-Fructose 6-phosphate <=> D-Fructose 1,6-bisphosphate. ATP + D-Fructose 6-phosphate <=> ADP + D-Fructose 1,6-bisphosphate (R00756, EC 2.7.1.11). Catalysed by 6-phosphofructokinase 1: TIB1ST10_11545; 6-phosphofructokinase 2: TIB1ST10_00725; ATP-dependent phosphofructokinase / diphosphate-dependent phosphofructokinase: TIB1ST10_00465.
D-Fructose 1,6-bisphosphate <=> Glycerone phosphate + D-Glyceraldehyde 3-phosphate (R01068, EC 4.1.2.13). Catalysed by fructose-bisphosphate aldolase, class I: TIB1ST10_10295; fructose-bisphosphate aldolase, class II: TIB1ST10_10235.
D-Glyceraldehyde 3-phosphate <=> Glycerone phosphate (R01015, EC 5.3.1.1). Catalysed by triosephosphate isomerase (TIM): tpiA (TIB1ST10_04225).
D-Glyceraldehyde 3-phosphate <=> 3-Phospho-D-glyceroyl phosphate. D-Glyceraldehyde 3-phosphate + Orthophosphate + NAD+ <=> 3-Phospho-D-glyceroyl phosphate + NADH + H+ (R01061, EC 1.2.1.12). Catalysed by glyceraldehyde 3-phosphate dehydrogenase (phosphorylating): TIB1ST10_04215.
D-Glyceraldehyde 3-phosphate + D-Fructose 6-phosphate <=> D-Erythrose 4-phosphate + D-Xylulose 5-phosphate. D-Fructose 6-phosphate + D-Glyceraldehyde 3-phosphate <=> D-Erythrose 4-phosphate + D-Xylulose 5-phosphate (R01067, EC 2.2.1.1). Catalysed by transketolase: TIB1ST10_11805.
D-Glyceraldehyde 3-phosphate + Sedoheptulose 7-phosphate <=> D-Xylulose 5-phosphate + D-Ribose 5-phosphate. Sedoheptulose 7-phosphate + D-Glyceraldehyde 3-phosphate <=> D-Ribose 5-phosphate + D-Xylulose 5-phosphate (R01641, EC 2.2.1.1). Catalysed by transketolase: TIB1ST10_11805.
D-Ribose 5-phosphate <=> 5-Phospho-alpha-D-ribose 1-diphosphate. ATP + D-Ribose 5-phosphate <=> AMP + 5-Phospho-alpha-D-ribose 1-diphosphate (R01049, EC 2.7.6.1). Catalysed by ribose-phosphate pyrophosphokinase: TIB1ST10_02735.
D-Ribose 5-phosphate <=> D-Ribulose 5-phosphate (R01056, EC 5.3.1.6). Catalysed by ribose 5-phosphate isomerase B: TIB1ST10_08345, TIB1ST10_11835.
D-Glyceraldehyde 3-phosphate + Sedoheptulose 7-phosphate <=> D-Erythrose 4-phosphate + D-Fructose 6-phosphate. Sedoheptulose 7-phosphate + D-Glyceraldehyde 3-phosphate <=> D-Erythrose 4-phosphate + D-Fructose 6-phosphate (R08575, EC 2.2.1.2). Catalysed by transaldolase: TIB1ST10_02320.
D-Fructose 6-phosphate <=> D-Fructose 1,6-bisphosphate. Diphosphate + D-Fructose 6-phosphate <=> Orthophosphate + D-Fructose 1,6-bisphosphate (R00764, EC 2.7.1.90). Catalysed by diphosphate-dependent phosphofructokinase: TIB1ST10_05595; ATP-dependent phosphofructokinase / diphosphate-dependent phosphofructokinase: TIB1ST10_00465.
L-2-Aminoadipate <=> 2-Oxoadipate. L-2-Aminoadipate + 2-Oxoglutarate <=> 2-Oxoadipate + L-Glutamate (R01939, EC 2.6.1.39). Catalysed by 2-aminoadipate transaminase: TIB1ST10_11895.
2-Oxoadipate <=> Glutaryl-CoA. 2-Oxoadipate + CoA + NAD+ <=> Glutaryl-CoA + CO2 + NADH + H+ (R01933, EC 1.2.1.-). Catalysed by dihydrolipoyl dehydrogenase: TIB1ST10_06295.
Deacetylcephalosporin C <=> Cephalosporin C. Cephalosporin C + H2O <=> Deacetylcephalosporin C + Acetate (R03062, EC 3.1.1.41). Catalysed by cephalosporin-C deacetylase: TIB1ST10_01325.
Indole <=> L-Tryptophan. L-Serine + Indole <=> L-Tryptophan + H2O (R00674, EC 4.2.1.20). Catalysed by tryptophan synthase alpha chain: TIB1ST10_05810; tryptophan synthase beta chain: TIB1ST10_05805.
L-Arginine <=> L-Citrulline. L-Arginine + H2O <=> L-Citrulline + Ammonia (R00552, EC 3.5.3.6). Catalysed by arginine deiminase: TIB1ST10_03010.
Propanoyl-CoA <=> (S)-Methylmalonyl-CoA. ATP + Propanoyl-CoA + HCO3- <=> ADP + Orthophosphate + (S)-Methylmalonyl-CoA (R01859, EC 6.4.1.3). Catalysed by acetyl-CoA/propionyl-CoA/long-chain acyl-CoA carboxylase, biotin carboxylase, biotin carboxyl carrier protein: TIB1ST10_08840; propionyl-CoA/long-chain acyl-CoA carboxylase carboxyl transferase subunit: TIB1ST10_08770.
Prephenate <=> 3-(4-Hydroxyphenyl)pyruvate. Prephenate + NAD+ <=> 3-(4-Hydroxyphenyl)pyruvate + CO2 + NADH + H+ (R01728, EC 1.3.1.12). Catalysed by prephenate dehydrogenase: TIB1ST10_06200.
Isocitrate <=> Oxalosuccinate. Isocitrate + NADP+ <=> Oxalosuccinate + NADPH + H+ (R01899, EC 1.1.1.42). Catalysed by isocitrate dehydrogenase: TIB1ST10_08935.
Oxalosuccinate <=> 2-Oxoglutarate. Oxalosuccinate <=> 2-Oxoglutarate + CO2 (R00268, EC 1.1.1.42). Catalysed by isocitrate dehydrogenase: TIB1ST10_08935.
(S)-Malate <=> Fumarate. (S)-Malate <=> Fumarate + H2O (R01082, EC 4.2.1.2). Catalysed by fumarate hydratase, class II: fumC (TIB1ST10_11675).
D-Glucose 1-phosphate <=> alpha-D-Glucose 6-phosphate (R00959, EC 5.4.2.2). Catalysed by phosphoglucomutase: TIB1ST10_05675.
alpha-D-Glucose 6-phosphate <=> beta-D-Glucose 6-phosphate (R02739, EC 5.1.3.15, 5.3.1.9). Catalysed by glucose-6-phosphate 1-epimerase: TIB1ST10_10430; glucose-6-phosphate isomerase: pgi (TIB1ST10_10840).
beta-D-Glucose 6-phosphate <=> D-Glucono-1,5-lactone 6-phosphate. beta-D-Glucose 6-phosphate + NADP+ <=> D-Glucono-1,5-lactone 6-phosphate + NADPH + H+ (R02736, EC 1.1.1.363, 1.1.1.49). Catalysed by glucose-6-phosphate 1-dehydrogenase: TIB1ST10_08020.
D-Glucono-1,5-lactone 6-phosphate <=> 6-Phospho-D-gluconate. D-Glucono-1,5-lactone 6-phosphate + H2O <=> 6-Phospho-D-gluconate (R02035, EC 3.1.1.31). Catalysed by 6-phosphogluconolactonase: TIB1ST10_08030; 6-phosphogluconolactonase: TIB1ST10_07830.
6-Phospho-D-gluconate <=> D-Ribulose 5-phosphate. 6-Phospho-D-gluconate + NADP+ <=> D-Ribulose 5-phosphate + CO2 + NADPH + H+ (R01528, EC 1.1.1.44). Catalysed by 6-phosphogluconate dehydrogenase: TIB1ST10_08375.
6-Phospho-D-gluconate <=> D-Ribulose 5-phosphate. 6-Phospho-D-gluconate + NAD+ <=> D-Ribulose 5-phosphate + CO2 + NADH + H+ (R10221, EC 1.1.1.343). Catalysed by 6-phosphogluconate dehydrogenase: TIB1ST10_08375.
beta-D-Glucose 6-phosphate <=> D-Glucono-1,5-lactone 6-phosphate. beta-D-Glucose 6-phosphate + NAD+ <=> D-Glucono-1,5-lactone 6-phosphate + NADH + H+ (R10907, EC 1.1.1.363). Catalysed by glucose-6-phosphate 1-dehydrogenase: TIB1ST10_08020.
alpha-D-Glucose 6-phosphate <=> beta-D-Fructose 6-phosphate (R02740, EC 5.3.1.9). Catalysed by glucose-6-phosphate isomerase: pgi.
alpha-D-Glucose 6-phosphate <=> D-Fructose 6-phosphate (R13199, EC 5.3.1.9). Catalysed by glucose-6-phosphate isomerase: pgi.
D-Glucose 1-phosphate <=> D-Glucose 6-phosphate (R08639, EC 5.4.2.2). Catalysed by phosphoglucomutase: TIB1ST10_05675.
D-Glucose 6-phosphate <=> D-Glucose. ATP + D-Glucose <=> ADP + D-Glucose 6-phosphate (R00299, EC 2.7.1.2). Catalysed by glucokinase: TIB1ST10_03730, TIB1ST10_10505.
D-Gluconic acid <=> 6-Phospho-D-gluconate. ATP + D-Gluconic acid <=> ADP + 6-Phospho-D-gluconate (R01737, EC 2.7.1.12). Catalysed by gluconokinase: TIB1ST10_03825.
D-Glucose 6-phosphate <=> D-Fructose 6-phosphate (R00771, EC 5.3.1.9). Catalysed by glucose-6-phosphate isomerase: pgi.
myo-Inositol <=> 2,4,6/3,5-Pentahydroxycyclohexanone. myo-Inositol + NAD+ <=> 2,4,6/3,5-Pentahydroxycyclohexanone + NADH + H+ (R01183, EC 1.1.1.18). Catalysed by myo-inositol 2-dehydrogenase / D-chiro-inositol 1-dehydrogenase: TIB1ST10_02405.
Starch <=> D-Glucose 1-phosphate. Starch + Orthophosphate <=> Amylose + D-Glucose 1-phosphate (R02111, EC 2.4.1.1). Catalysed by glycogen phosphorylase: TIB1ST10_00400; 4-alpha-glucanotransferase: TIB1ST10_08645.
Starch <=> Maltose + Dextrin. Starch <=> Dextrin + Maltose (R02112, EC 3.2.1.1, 3.2.1.133). Catalysed by cyclomaltodextrinase / maltogenic alpha-amylase / neopullulanase: TIB1ST10_03055; maltose alpha-D-glucosyltransferase / alpha-amylase: TIB1ST10_05715.
Maltodextrin <=> Maltose. Maltodextrin + H2O <=> Maltose (R11262, EC 3.2.1.1, 3.2.1.133). Catalysed by cyclomaltodextrinase / maltogenic alpha-amylase / neopullulanase: TIB1ST10_03055; maltose alpha-D-glucosyltransferase / alpha-amylase: TIB1ST10_05715.
Succinate <=> Succinyl-CoA. ATP + Succinate + CoA <=> ADP + Orthophosphate + Succinyl-CoA (R00405, EC 6.2.1.5). Catalysed by succinyl-CoA synthetase alpha subunit: TIB1ST10_09015; succinyl-CoA synthetase beta subunit: sucC (TIB1ST10_09020).
Succinate <=> Fumarate. Quinone + Succinate <=> Hydroquinone + Fumarate (R02164, EC 1.3.5.1). Catalysed by succinate dehydrogenase flavoprotein subunit: sdhA (TIB1ST10_04900), sdhA (TIB1ST10_07385); succinate dehydrogenase iron-sulfur subunit: TIB1ST10_04905, TIB1ST10_07380; succinate dehydrogenase cytochrome b subunit: TIB1ST10_04895, TIB1ST10_07390.
Succinate <=> Succinyl-CoA. Succinyl-CoA + Acetate <=> Acetyl-CoA + Succinate (R10343, EC 2.8.3.18). Catalysed by succinyl-CoA:acetate CoA-transferase: TIB1ST10_10435.
Fe-coproporphyrin III <=> Coproporphyrin III. Fe-coproporphyrin III + 2 H+ <=> Coproporphyrin III + Fe2+ (R11329, EC 4.99.1.9). Catalysed by protoporphyrin/coproporphyrin ferrochelatase: TIB1ST10_01590.
Aminofructose 6-phosphate <=> Iminoerythrose 4-phosphate. Aminofructose 6-phosphate + D-Ribose 5-phosphate <=> Iminoerythrose 4-phosphate + Sedoheptulose 7-phosphate (R06590, EC 2.2.1.1). Catalysed by transketolase: TIB1ST10_11805.
AMP <=> ADP. ATP + AMP <=> 2 ADP (R00127, EC 2.7.4.3). Catalysed by adenylate kinase: TIB1ST10_09400.
IMP <=> 1-(5'-Phosphoribosyl)-5-formamido-4-imidazolecarboxamide. IMP + H2O <=> 1-(5'-Phosphoribosyl)-5-formamido-4-imidazolecarboxamide (R01127, EC 3.5.4.10). Catalysed by phosphoribosylaminoimidazolecarboxamide formyltransferase / IMP cyclohydrolase: purH (TIB1ST10_08980).
IMP <=> Xanthosine 5'-phosphate. IMP + NAD+ + H2O <=> Xanthosine 5'-phosphate + NADH + H+ (R01130, EC 1.1.1.205). Catalysed by IMP dehydrogenase: TIB1ST10_09080, TIB1ST10_09085.
Xanthosine 5'-phosphate <=> Xanthine. Xanthosine 5'-phosphate + Diphosphate <=> Xanthine + 5-Phospho-alpha-D-ribose 1-diphosphate (R02142, EC 2.4.2.8). Catalysed by hypoxanthine phosphoribosyltransferase: TIB1ST10_01355.
Xanthosine 5'-phosphate <=> Xanthosine. Xanthosine 5'-phosphate + H2O <=> Xanthosine + Orthophosphate (R02719, EC 3.1.3.5). Catalysed by 5'-nucleotidase: TIB1ST10_10640; 5'-nucleotidase: TIB1ST10_09955.
Xanthosine <=> Xanthine. Xanthosine + H2O <=> Xanthine + D-Ribose (R02143, EC 3.2.2.1). Catalysed by purine nucleosidase: TIB1ST10_10540.
Xanthosine <=> Xanthine. Xanthosine + Orthophosphate <=> Xanthine + alpha-D-Ribose 1-phosphate (R02297, EC 2.4.2.1). Catalysed by purine-nucleoside phosphorylase: TIB1ST10_08855.
L-Asparagine <=> L-Aspartate. L-Asparagine + H2O <=> L-Aspartate + Ammonia (R00485, EC 3.5.1.1). Catalysed by L-asparaginase: TIB1ST10_01880; L-asparaginase / beta-aspartyl-peptidase: TIB1ST10_10735.
(S)-Lactate <=> Pyruvate. (S)-Lactate + NAD+ <=> Pyruvate + NADH + H+ (R00703, EC 1.1.1.27). Catalysed by L-lactate dehydrogenase: TIB1ST10_00065, TIB1ST10_04585, TIB1ST10_09945.
Ethanol <=> Acetaldehyde. Ethanol + NADP+ <=> Acetaldehyde + NADPH + H+ (R00746, EC 1.1.1.2). Catalysed by alcohol dehydrogenase (NADP+): TIB1ST10_05500.
Ethanol <=> Acetaldehyde. Ethanol + NAD+ <=> Acetaldehyde + NADH + H+ (R00754, EC 1.1.1.1). Catalysed by alcohol dehydrogenase, propanol-preferring: TIB1ST10_02780.
5-Phosphoribosylamine <=> 5-Phospho-alpha-D-ribose 1-diphosphate. 5-Phosphoribosylamine + Diphosphate + L-Glutamate <=> L-Glutamine + 5-Phospho-alpha-D-ribose 1-diphosphate + H2O (R01072, EC 2.4.2.14). Catalysed by amidophosphoribosyltransferase: TIB1ST10_10030.
L-Leucine <=> 4-Methyl-2-oxopentanoate. L-Leucine + 2-Oxoglutarate <=> 4-Methyl-2-oxopentanoate + L-Glutamate (R01090, EC 2.6.1.42). Catalysed by branched-chain amino acid aminotransferase: TIB1ST10_07045.
alpha-D-Glucose <=> beta-D-Glucose (R01602, EC 5.1.3.3). Catalysed by aldose 1-epimerase: TIB1ST10_05210.
beta-D-Glucose <=> beta-D-Glucose 6-phosphate. ATP + beta-D-Glucose <=> ADP + beta-D-Glucose 6-phosphate (R01600, EC 2.7.1.2). Catalysed by glucokinase: TIB1ST10_03730, TIB1ST10_10505.
beta-D-Glucose <=> beta-D-Glucose 6-phosphate. Polyphosphate + beta-D-Glucose <=> Polyphosphate + beta-D-Glucose 6-phosphate (R02187, EC 2.7.1.63). Catalysed by polyphosphate glucokinase: TIB1ST10_10790.
Apo-[acyl-carrier protein] <=> Acyl-carrier protein. CoA + Apo-[acyl-carrier protein] <=> Adenosine 3',5'-bisphosphate + Acyl-carrier protein (R01625, EC 2.7.8.7). Catalysed by holo-[acyl-carrier protein] synthase: acpS (TIB1ST10_09205).
alpha-D-Glucose <=> alpha-D-Glucose 6-phosphate. ATP + alpha-D-Glucose <=> ADP + alpha-D-Glucose 6-phosphate (R01786, EC 2.7.1.2). Catalysed by glucokinase: TIB1ST10_03730, TIB1ST10_10505.
alpha-D-Glucose <=> alpha-D-Glucose 6-phosphate. Polyphosphate + alpha-D-Glucose <=> Polyphosphate + alpha-D-Glucose 6-phosphate (R02189, EC 2.7.1.63). Catalysed by polyphosphate glucokinase: TIB1ST10_10790.
Bilirubin beta-diglucuronide <=> D-Urobilinogen. Bilirubin beta-diglucuronide + 2 H2O + 3 Reduced acceptor <=> D-Urobilinogen + 2 D-Glucuronate + 3 Acceptor (R04979, EC 3.2.1.31). Catalysed by beta-glucuronidase: TIB1ST10_11880.
Links (S)-2-Methylbutanoyl-CoA and CoA. (S)-2-Methylbutanoyl-CoA + Enzyme N6-(dihydrolipoyl)lysine <=> CoA + [Dihydrolipoyllysine-residue (2-methylpropanoyl)transferase] S-(2-methylbutanoyl)dihydrolipoyllysine (R03174, EC 2.3.1.168). Catalysed by 2-oxoisovalerate dehydrogenase E2 component (dihydrolipoyl transacylase): TIB1ST10_10615.
5-Phosphoribosylamine <=> 5'-Phosphoribosylglycinamide. ATP + 5-Phosphoribosylamine + Glycine <=> ADP + Orthophosphate + 5'-Phosphoribosylglycinamide (R04144, EC 6.3.4.13). Catalysed by phosphoribosylamine---glycine ligase: TIB1ST10_10150.
5'-Phosphoribosylglycinamide <=> 5'-Phosphoribosyl-N-formylglycinamide. 10-Formyltetrahydrofolate + 5'-Phosphoribosylglycinamide <=> Tetrahydrofolate + 5'-Phosphoribosyl-N-formylglycinamide (R04325, EC 2.1.2.2). Catalysed by phosphoribosylglycinamide formyltransferase 1: purN (TIB1ST10_08985).
5'-Phosphoribosyl-N-formylglycinamide <=> 2-(Formamido)-N1-(5'-phosphoribosyl)acetamidine. ATP + 5'-Phosphoribosyl-N-formylglycinamide + L-Glutamine + H2O <=> ADP + Orthophosphate + 2-(Formamido)-N1-(5'-phosphoribosyl)acetamidine + L-Glutamate (R04463, EC 6.3.5.3). Catalysed by phosphoribosylformylglycinamidine synthase subunit PurQ / glutaminase: TIB1ST10_10120; phosphoribosylformylglycinamidine synthase subunit PurL: TIB1ST10_10065.
2-(Formamido)-N1-(5'-phosphoribosyl)acetamidine <=> Aminoimidazole ribotide. ATP + 2-(Formamido)-N1-(5'-phosphoribosyl)acetamidine <=> ADP + Orthophosphate + Aminoimidazole ribotide (R04208, EC 6.3.3.1). Catalysed by phosphoribosylformylglycinamidine cyclo-ligase: TIB1ST10_10025.
Aminoimidazole ribotide <=> 5-Carboxyamino-1-(5-phospho-D-ribosyl)imidazole. ATP + Aminoimidazole ribotide + HCO3- <=> ADP + Orthophosphate + 5-Carboxyamino-1-(5-phospho-D-ribosyl)imidazole (R07404, EC 6.3.4.18). Catalysed by 5-(carboxyamino)imidazole ribonucleotide synthase: TIB1ST10_08745.
5-Carboxyamino-1-(5-phospho-D-ribosyl)imidazole <=> 1-(5-Phospho-D-ribosyl)-5-amino-4-imidazolecarboxylate (R07405, EC 5.4.99.18). Catalysed by 5-(carboxyamino)imidazole ribonucleotide mutase: TIB1ST10_08740.
1-(5-Phospho-D-ribosyl)-5-amino-4-imidazolecarboxylate <=> 1-(5'-Phosphoribosyl)-5-amino-4-(N-succinocarboxamide)-imidazole. ATP + 1-(5-Phospho-D-ribosyl)-5-amino-4-imidazolecarboxylate + L-Aspartate <=> ADP + Orthophosphate + 1-(5'-Phosphoribosyl)-5-amino-4-(N-succinocarboxamide)-imidazole (R04591, EC 6.3.2.6). Catalysed by phosphoribosylaminoimidazole-succinocarboxamide synthase: TIB1ST10_10125.
1-(5'-Phosphoribosyl)-5-amino-4-(N-succinocarboxamide)-imidazole <=> 1-(5'-Phosphoribosyl)-5-amino-4-imidazolecarboxamide. 1-(5'-Phosphoribosyl)-5-amino-4-(N-succinocarboxamide)-imidazole <=> Fumarate + 1-(5'-Phosphoribosyl)-5-amino-4-imidazolecarboxamide (R04559, EC 4.3.2.2). Catalysed by adenylosuccinate lyase: TIB1ST10_10145.
1-(5'-Phosphoribosyl)-5-amino-4-imidazolecarboxamide <=> 1-(5'-Phosphoribosyl)-5-formamido-4-imidazolecarboxamide. 10-Formyltetrahydrofolate + 1-(5'-Phosphoribosyl)-5-amino-4-imidazolecarboxamide <=> Tetrahydrofolate + 1-(5'-Phosphoribosyl)-5-formamido-4-imidazolecarboxamide (R04560, EC 2.1.2.3). Catalysed by phosphoribosylaminoimidazolecarboxamide formyltransferase / IMP cyclohydrolase: purH.
2-Octaprenyl-6-methoxy-1,4-benzoquinone <=> 2-Octaprenyl-3-methyl-6-methoxy-1,4-benzoquinone. 2-Octaprenyl-6-methoxy-1,4-benzoquinone + S-Adenosyl-L-methionine <=> 2-Octaprenyl-3-methyl-6-methoxy-1,4-benzoquinone + S-Adenosyl-L-homocysteine (R04990). Catalysed by demethylmenaquinone methyltransferase / 2-methoxy-6-polyprenyl-1,4-benzoquinol methylase: ubiE.
Very-long-chain acyl-CoA <=> Very-long-chain alpha-carboxyacyl-CoA. ATP + Very-long-chain acyl-CoA + HCO3- <=> ADP + Orthophosphate + Very-long-chain alpha-carboxyacyl-CoA (R13256, EC 6.4.1.-). Catalysed by acetyl-CoA/propionyl-CoA/long-chain acyl-CoA carboxylase, biotin carboxylase, biotin carboxyl carrier protein: TIB1ST10_08840; propionyl-CoA/long-chain acyl-CoA carboxylase carboxyl transferase subunit: TIB1ST10_08770.
Links Very-long-chain acyl-[acyl-carrier protein] and Very-long-chain trans-2-enoyl-[acyl-carrier protein]. Very-long-chain acyl-[acyl-carrier protein] + NAD+ <=> Very-long-chain trans-2-enoyl-[acyl-carrier protein] + NADH + H+ (R13265, EC 1.3.1.118). Catalysed by meromycolic acid enoyl-[acyl-carrier protein] reductase: TIB1ST10_07875.
Links Sinigrin and Sinigrin-6-phosphate. Sinigrin + Protein N(pi)-phospho-L-histidine <=> Sinigrin-6-phosphate + Protein histidine (R13791, EC 2.7.1.-). Catalysed by beta-glucoside PTS system EIICBA component: TIB1ST10_05695.
UDP-glucose <=> D-Glucose 1-phosphate. UTP + D-Glucose 1-phosphate <=> Diphosphate + UDP-glucose (R00289, EC 2.7.7.9). Catalysed by UTP--glucose-1-phosphate uridylyltransferase: TIB1ST10_02510.
Sucrose <=> D-Fructose. Sucrose + H2O <=> D-Fructose + D-Glucose (R00801, EC 3.2.1.20). Catalysed by alpha-glucosidase: TIB1ST10_08380, TIB1ST10_11875.
UDP-glucose <=> alpha,alpha'-Trehalose 6-phosphate. UDP-glucose + alpha-D-Glucose 6-phosphate <=> UDP + alpha,alpha'-Trehalose 6-phosphate (R02737, EC 2.4.1.15). Catalysed by trehalose 6-phosphate synthase: TIB1ST10_04950.
alpha,alpha'-Trehalose 6-phosphate <=> alpha,alpha-Trehalose. alpha,alpha'-Trehalose 6-phosphate + H2O <=> alpha,alpha-Trehalose + Orthophosphate (R02778, EC 3.1.3.12). Catalysed by trehalose 6-phosphate phosphatase: TIB1ST10_04955.
(S)-3-Methyl-2-oxopentanoic acid + Enzyme N6-(lipoyl)lysine <=> [Dihydrolipoyllysine-residue (2-methylpropanoyl)transferase] S-(2-methylbutanoyl)dihydrolipoyllysine + CO2 (R04225, EC 1.2.4.4). Catalysed by 2-oxoisovalerate dehydrogenase E1 component subunit alpha: TIB1ST10_10625; 2-oxoisovalerate dehydrogenase E1 component subunit beta: TIB1ST10_10620.
Enzyme N6-(dihydrolipoyl)lysine + NAD+ <=> Enzyme N6-(lipoyl)lysine + NADH + H+ (R07618, EC 1.8.1.4). Catalysed by dihydrolipoyl dehydrogenase: TIB1ST10_06295.
Long-chain acyl-[acyl-carrier protein] + NAD+ <=> Long-chain trans-2-enoyl-[acyl-carrier protein] + NADH + H+ (R13261, EC 1.3.1.118). Catalysed by meromycolic acid enoyl-[acyl-carrier protein] reductase: TIB1ST10_07875.
Sinigrin-6-phosphate + H2O <=> Allyl isothiocyanate + Sulfate + D-Glucose 6-phosphate (R13792, EC 3.2.1.86). Catalysed by 6-phospho-beta-glucosidase: TIB1ST10_05880.

Other genes on the map:
TIB1ST10_10410: pyruvate phosphate dikinase [K01006; EC 2.7.9.1]

Modules complete in this genome:
Cysteine biosynthesis, serine => cysteine (M00021)
C10-C20 isoprenoid biosynthesis, bacteria (M00364)
C10-C20 isoprenoid biosynthesis, archaea (M00365)
Histidine biosynthesis, PRPP => histidine (M00026)
Threonine biosynthesis, aspartate => homoserine => threonine (M00018)
